One subsystem of Path2Models BMID000000142774, a genome-scale metabolic model of Flexibacter litoralis (strain ATCC 23117 / DSM 6794 / NBRC 15988 / NCIMB 1366 / Sio-4): 3 reactions and 4 genes.
The model assigns no subsystems; reactions are grouped by the KEGG pathway of their KEGG reaction, so a group may be only a fragment of its pathway. Arrows are two-way because the pipeline did not curate directions.

1. S-adenosylmethioninamine:spermidine 3-aminopropyltransferase, EC 2.5.1.16, 2.5.1.22
   H(+) + 5'-S-methyl-5'-thioadenosine + spermine(4+) <=> spermidine(3+) + S-adenosylmethioninaminium  (intracellular)
   Genes: Fleli_0874 or Fleli_1228

2. (R)-Pantoate:beta-alanine ligase (AMP-forming), EC 6.3.2.1
   H(+) + diphosphate(3-) + AMP + (R)-pantothenate <=> beta-alanine zwitterion + ATP + (R)-pantoate  (intracellular)
   Genes: Fleli_3518

3. L-aspartate 1-carboxy-lyase (beta-alanine-forming), EC 4.1.1.11, 4.1.1.15
   H(+) + L-aspartate(1-) <=> CO(2) + beta-alanine zwitterion  (intracellular)
   Genes: Fleli_3517

Subsystem: beta-Alanine metabolism